A KEGG organism pathway
Organism: Brucella abortus S19 (Prokaryotes > Bacteria > Alphaproteobacteria > Brucella)
Genes are placed on KEGG's reference pathway by orthology. The organism may not use every step.

[Reaction sequence 1 (genes listed for only part of it)]
Step 1: CO2 + D-Ribulose 1,5-bisphosphate => 3-Phospho-D-glycerate. Reaction R00024. No gene is listed for this step.
Step 2: 3-Phospho-D-glycerate => 3-Phospho-D-glyceroyl phosphate. ATP + 3-Phospho-D-glycerate <=> ADP + 3-Phospho-D-glyceroyl phosphate (R01512, EC 2.7.2.3). Catalysed by phosphoglycerate kinase: BAbS19_I16270.
Step 3: 3-Phospho-D-glyceroyl phosphate => D-Glyceraldehyde 3-phosphate. D-Glyceraldehyde 3-phosphate + Orthophosphate + NAD+ <=> 3-Phospho-D-glyceroyl phosphate + NADH + H+ (R01061, EC 1.2.1.12). Catalysed by glyceraldehyde 3-phosphate dehydrogenase (phosphorylating): BAbS19_I16260.
Step 4: D-Glyceraldehyde 3-phosphate <=> Glycerone phosphate (R01015, EC 5.3.1.1). Catalysed by triosephosphate isomerase (TIM): BAbS19_I10780.
Step 5: D-Glyceraldehyde 3-phosphate + Glycerone phosphate => D-Fructose 1,6-bisphosphate. D-Fructose 1,6-bisphosphate <=> Glycerone phosphate + D-Glyceraldehyde 3-phosphate (R01068, EC 4.1.2.13). Catalysed by fructose-bisphosphate aldolase, class II: BAbS19_II03430.
Step 6: D-Fructose 1,6-bisphosphate => D-Fructose 6-phosphate. D-Fructose 1,6-bisphosphate + H2O <=> D-Fructose 6-phosphate + Orthophosphate (R00762, EC 3.1.3.11). Catalysed by fructose-1,6-bisphosphatase I: BAbS19_II03420; fructose-1,6-bisphosphatase II / sedoheptulose-1,7-bisphosphatase: BAbS19_I12060.
Step 7: D-Fructose 6-phosphate + D-Glyceraldehyde 3-phosphate <=> D-Erythrose 4-phosphate + D-Xylulose 5-phosphate (R01067, EC 2.2.1.1). Catalysed by transketolase: BAbS19_I16250.
Step 8: D-Erythrose 4-phosphate + Glycerone phosphate => Sedoheptulose 1,7-bisphosphate. Sedoheptulose 1,7-bisphosphate <=> Glycerone phosphate + D-Erythrose 4-phosphate (R01829, EC 4.1.2.13). Catalysed by fructose-bisphosphate aldolase, class II: BAbS19_II03430.
Step 9: From the product of step 7: D-Erythrose 4-phosphate + D-Fructose 6-phosphate => Sedoheptulose 7-phosphate + D-Glyceraldehyde 3-phosphate. Reaction R08575. No gene is listed for this step.
Step 10: From the product of step 8: Sedoheptulose 1,7-bisphosphate => Sedoheptulose 7-phosphate. Sedoheptulose 1,7-bisphosphate + H2O <=> Sedoheptulose 7-phosphate + Orthophosphate (R01845, EC 3.1.3.11, 3.1.3.37). Catalysed by fructose-1,6-bisphosphatase II / sedoheptulose-1,7-bisphosphatase: BAbS19_I12060.
Step 11: Sedoheptulose 7-phosphate + D-Glyceraldehyde 3-phosphate <=> D-Ribose 5-phosphate + D-Xylulose 5-phosphate (R01641, EC 2.2.1.1). Catalysed by transketolase: BAbS19_I16250.
Step 12: D-Ribose 5-phosphate => D-Ribulose 5-phosphate. Reaction R01056. No gene is listed for this step.
Step 13: From the product of step 11: D-Xylulose 5-phosphate => D-Ribulose 5-phosphate. D-Ribulose 5-phosphate <=> D-Xylulose 5-phosphate (R01529, EC 5.1.3.1). Catalysed by ribulose-phosphate 3-epimerase: BAbS19_I08100.
Step 14: D-Ribulose 5-phosphate => D-Ribulose 1,5-bisphosphate. Reaction R01523. No gene is listed for this step.

[Other genes on the map]
- BAbS19_I09540: ribose-5-phosphate isomerase
- BAbS19_I16940: Transaldolase

Name of this pathway: Carbon fixation in photosynthetic organisms - Brucella abortus S19
KEGG pathway bmc00710
Class: Metabolism > Energy metabolism

[Modules complete in this genome]
- CAM (Crassulacean acid metabolism), light (M00169)
